Cardiolipin Biosynthesis CL(a-13:0/i-15:0/18:0/i-20:0) (SMP0396040)

Organism: Homo sapiens
Category: Metabolite Pathway / Metabolic

Summary
Cardiolipin (CL) is an important component of the inner mitochondrial membrane where it constitutes about 20% of the total lipid composition. It is essential for the optimal function of numerous enzymes that are involved in mitochondrial energy metabolism (Wikipedia). Cardiolipin biosynthesis occurs mainly in the mitochondria, but there also exists an alternative synthesis route for CDP-diacylglycerol that takes place in the endoplasmic reticulum. This second route may supplement this pathway. All membrane-localized enzymes are coloured dark green in the image. First, dihydroxyacetone phosphate (or glycerone phosphate) from glycolysis is used by the cytosolic enzyme glycerol-3-phosphate dehydrogenase [NAD(+)] to synthesize sn-glycerol 3-phosphate. Second, the mitochondrial outer membrane enzyme glycerol-3-phosphate acyltransferase esterifies an acyl-group to the sn-1 position of sn-glycerol 3-phosphate to form 1-acyl-sn-glycerol 3-phosphate (lysophosphatidic acid or LPA). Third, the enzyme 1-acyl-sn-glycerol-3-phosphate acyltransferase converts LPA into phosphatidic acid (PA or 1,2-diacyl-sn-glycerol 3-phosphate) by esterifying an acyl-group to the sn-2 position of the glycerol backbone. PA is then transferred to the inner mitochondrial membrane to continue cardiolipin synthesis. Fourth, magnesium-dependent phosphatidate cytidylyltransferase catalyzes the conversion of PA into CDP-diacylglycerol. Fifth, CDP-diacylglycerol--glycerol-3-phosphate 3-phosphatidyltransferase synthesizes phosphatidylglycerophosphate (PGP). Sixth, phosphatidylglycerophosphatase and protein-tyrosine phosphatase dephosphorylates PGP to form phosphatidylglycerol (PG). Last, cardiolipin synthase catalyzes the synthesis of cardiolipin by transferring a phosphatidyl group from a second CDP-diacylglycerol to PG. It requires a divalent metal cation cofactor.

Reactions among these elements
1. Dihydroxyacetone phosphate + NADH => Glycerol 3-phosphate + NAD; catalysed by Glycerol-3-phosphate dehydrogenase [NAD(+)], cytoplasmic (GPD1)
2. Anteisotridecanoyl-CoA + Glycerol 3-phosphate => Coenzyme A + LysoPA(a-13:0/0:0); catalysed by Glycerol-3-phosphate acyltransferase (GPAM)
3. LysoPA(a-13:0/0:0) + Isopentadecanoyl-CoA => PA(a-13:0/i-15:0) + Coenzyme A; catalysed by 1-Acyl-sn-glycerol-3-phosphate acyltransferase epsilon (AGPAT5)
4. Cytidine triphosphate + PA(a-13:0/i-15:0) => Pyrophosphate + CDP-DG(a-13:0/i-15:0); catalysed by Phosphatidate cytidylyltransferase 2 (CDS2)
5. CDP-DG(a-13:0/i-15:0) + Glycerol 3-phosphate => PGP(a-13:0/i-15:0) + Cytidine monophosphate; catalysed by CDP-diacylglycerol--glycerol-3-phosphate 3-phosphatidyltransferase, mitochondrial (PGS1)

Proteins
Glycerol-3-phosphate dehydrogenase [NAD(+)], cytoplasmic (GPD1, P21695); 1-Acyl-sn-glycerol-3-phosphate acyltransferase epsilon (AGPAT5, Q9NUQ2); Phosphatidate cytidylyltransferase 2 (CDS2, O95674); CDP-diacylglycerol--glycerol-3-phosphate 3-phosphatidyltransferase, mitochondrial (PGS1, Q32NB8); Phosphatidylglycerophosphatase and protein-tyrosine phosphatase 1 (PTPMT1, Q8WUK0); Cardiolipin synthase (CRLS1, Q9UJA2); Glycerol-3-phosphate acyltransferase

Genes in the diagram
GPAM

Metabolites
Anteisotridecanoyl-CoA; CDP-DG(a-13:0/i-15:0); Coenzyme A; Cytidine monophosphate; Cytidine triphosphate; Dihydroxyacetone phosphate; Glycerol 3-phosphate; Hydrogen Ion; Isopentadecanoyl-CoA; LysoPA(a-13:0/0:0); NAD; NADH; PA(a-13:0/i-15:0); PG(16:0/16:0); PGP(a-13:0/i-15:0); Phosphate; Pyrophosphate; Water

References
PMID 16678169, PMID 21173190, PMID 22409430, PMID 16460752, PMID 24549054, PMID 7772607, PMID 14702039, PMID 17974005